A KEGG organism pathway
Organism: Escherichia coli APEC O1 (APEC) (Prokaryotes > Bacteria > Enterobacteria > Escherichia)
Derived from the reference map by orthology, which does not show that the pathway is active here.

Reactions
- Phenyllactate <=> Phenylpyruvate. Phenyllactate + NAD+ <=> Phenylpyruvate + NADH + H+ (R01370, EC 1.1.1.237). Catalysed by hydroxycarboxylate dehydrogenase B: ybiC (APECO1_1289).
- Phenylpyruvate <=> L-Phenylalanine. L-Phenylalanine + 2-Oxoglutarate <=> Phenylpyruvate + L-Glutamate (R00694, EC 2.6.1.1, 2.6.1.57, 2.6.1.9). Catalysed by aspartate aminotransferase: aspC (APECO1_40); histidinol-phosphate aminotransferase: hisC (APECO1_1118); aromatic-amino-acid transaminase: tyrB (APECO1_2411).
- D-Phenylalanine => Phenylpyruvate. D-Phenylalanine + H2O + Quinone <=> Phenylpyruvate + Ammonia + Hydroquinone (R01374, EC 1.4.5.1). Catalysed by D-amino-acid dehydrogenase: dadA (APECO1_301).
- L-Phenylalanine => N-Acetyl-L-phenylalanine. Acetyl-CoA + L-Phenylalanine <=> CoA + N-Acetyl-L-phenylalanine (R00693, EC 2.3.1.53). Catalysed by L-phenylalanine/L-methionine N-acetyltransferase: yhhY (APECO1_3016).
- L-Phenylalanine => 2-Phenylacetamide. L-Phenylalanine + Oxygen <=> 2-Phenylacetamide + CO2 (R00698, EC 1.11.1.21). Catalysed by catalase-peroxidase: katG (APECO1_2524).
- Phenyllactate <=> Phenylpyruvate. Phenyllactate + NADP+ <=> Phenylpyruvate + NADPH + H+ (R01371, EC 1.1.1.237). Catalysed by hydroxycarboxylate dehydrogenase B: ybiC.

Name of this pathway: Phenylalanine metabolism - Escherichia coli APEC O1 (APEC)
KEGG pathway ecv00360
Class: Metabolism > Amino acid metabolism
